One subsystem of AGORA2 Escherichia coli P0302308 5, a genome-scale metabolic model of Escherichia coli P0302308 5, version 2.01: 6 reactions and 3 genes.

reaction | equation | compartment | EC | gene rule | PMID
carbamate hydro-lyase | Cyanate + H2O => Carbamate | cytosol | 4.2.1.104 | ECP03023085_RS03530 | -
carbamate hydro-lyase | Carbamate + 2 H+ <=> CO2 + Ammonium | cytosol | 4.2.1.104 | ECP03023085_RS03530 | -
Cyanate C-N-lyase | Cyanate + H+ + Bicarbonate <=> Carbamate + CO2 | cytosol | - | ECP03023085_RS03530 | -
nitric oxide dioxygenase | NADH + 2 Nitric oxide + 2 O2 => H+ + NAD+ + 2 Nitrate | cytosol | 1.14.12.17 | 1116157.3.3065_88.peg | -
nitric oxide dioxygenase | NADPH + 2 Nitric oxide + 2 O2 => H+ + NADP+ + 2 Nitrate | cytosol | 1.14.12.17 | 1116157.3.3065_88.peg | -
Ureidoglycolate hydrolase | H2O + 2 H+ + (-)-Ureidoglycolate => CO2 + glyoxylate + 2 Ammonium | cytosol | 3.5.3.19 | ECP03023085_RS04350 | -

Subsystem: Nitrogen metabolism